AGORA2 Acinetobacter baumannii AB 1766 8: Benzoate degradation
Organism: Acinetobacter baumannii AB 1766 8
11 reactions and 18 genes.

1. 2-Oxo-2,5-dihydrofuran-5-acetate delta3-delat2-isomerase, EC 5.3.3.4
   Muconolactone <=> 5-Oxo-4,5-dihydrofuran-2-acetate  (cytosol)
   Genes: B747_RS0103930

2. 3-oxoadipate enol-lactone hydrolase, EC 3.1.1.24
   5-Oxo-4,5-dihydrofuran-2-acetate + H2O => 3-Oxoadipate + H+  (cytosol)
   Genes: B747_RS0119405 or B747_RS0107135

3. protocatechuate 3,4-dioxygenase, EC 1.13.11.3
   Protocatechuate + O2 => 3-Carboxy-cis,cis-muconate + 2 H+  (cytosol)
   Genes: B747_RS0119425 or B747_RS0119420

4. 2-Carboxy-2,5-dihydro-5-oxofuran-2-acetate lyase (decyclizing), EC 5.5.1.2
   2-Carboxy-2,5-dihydro-5-oxofuran-2-acetate <=> 3-Carboxy-cis,cis-muconate + H+  (cytosol)
   Genes: B747_RS0119400

5. 3-oxoadipyl-CoA thiolase, EC 2.3.1.174
   CoA + 3-Oxoadipyl-CoA => Acetyl-CoA + Succinyl-CoA  (cytosol)

6. benzoate 1,2-dioxygenase, EC 1.14.12.10
   benzoate + H+ + NADH + O2 => cis-1,2-dihydroxycyclohexa-3,5-diene-1-carboxylate + NAD+  (cytosol)
   Genes: (B747_RS0100365 or B747_RS0112155) or (B747_RS0119540 or B747_RS0100360 or B747_RS0112160)

7. 1,2-dihydrodihydroxybenzoate dehydrogenase, EC 1.3.1.25
   cis-1,2-dihydroxycyclohexa-3,5-diene-1-carboxylate + NAD+ => Catechol + CO2 + H+ + NADH  (cytosol)
   Genes: B747_RS0112145

8. catechol 1,2-dioxygenase, EC 1.13.11.1
   Catechol + O2 => cis,cis-Muconate + H+  (cytosol)
   Genes: B747_RS0103935

9. muconate cycloisomerase, EC 5.5.1.1
   cis,cis-Muconate + H+ <=> mucolactone  (cytosol)
   Genes: B747_RS0103720 or B747_RS0103925

10. Benzoate 1,2-dioxygenase, NADP, EC 1.14.12.10
   benzoate + H+ + NADPH + O2 => cis-1,2-dihydroxycyclohexa-3,5-diene-1-carboxylate + NADP+  (cytosol)
   Genes: (B747_RS0112155 or B747_RS0100365) or (B747_RS0119540 or B747_RS0100360 or B747_RS0112160)

11. 4-carboxymuconolactone decarboxylase, EC 4.1.1.44
   2-Carboxy-2,5-dihydro-5-oxofuran-2-acetate + H+ => 5-Oxo-4,5-dihydrofuran-2-acetate + CO2  (cytosol)
   Genes: B747_RS0112040 or B747_RS0119415 or B747_RS0112985

Genes: B747_RS0103930, B747_RS0119425, B747_RS0119420, B747_RS0100365, B747_RS0112155, B747_RS0119540, B747_RS0100360, B747_RS0112160, B747_RS0112145, B747_RS0103935, B747_RS0112040, B747_RS0119415, B747_RS0112985, B747_RS0103720, B747_RS0103925, B747_RS0119405, B747_RS0107135, B747_RS0119400